E_rectale_ATCC33656 (cumbof/muODE), a genome-scale metabolic model of an organism or community that the file does not name: subsystems with one or two reactions (part 1 of 2)

PPI-HYD
1. diphosphate phosphohydrolase (rxn00001_c0), EC 3.6.1.1
   H2O + PPi -> 2 Phosphate + H+  (cytosol)
   Genes: NC_012781_1_1284
2. Triphosphate phosphohydrolase (rxn00106_c0), EC 3.6.1.1
   H2O + Triphosphate -> PPi + Phosphate + H+  (cytosol)
   Genes: NC_012781_1_1284

glycolate and glyoxylate degradation I
1. glyoxylate carboxy-lyase (dimerizing; tartronate-semialdehyde-forming) (rxn00010_c0), EC 4.1.1.47
   H+ + 2 Glyoxalate -> CO2 + Tartronate semialdehyde  (cytosol)
   Genes: NC_012781_1_1084 or NC_012781_1_1654
2. ATP:(R)-glycerate 2-phosphotransferase (rxn08647_c0), EC 2.7.1.165
   ATP + Glycerate -> H+ + ADP + 2-Phospho-D-glycerate  (cytosol)
   Genes: NC_012781_1_450

long chain fatty acid ester synthesis (engineered)
1. pyruvate:thiamin diphosphate acetaldehydetransferase (decarboxylating) (rxn00011_c0), EC 2.2.1.6
   H+ + Pyruvate + TPP -> CO2 + 2-Hydroxyethyl-ThPP  (cytosol)
   Genes: NC_012781_1_1084 or NC_012781_1_1654
2. 4-Methyl-2-oxopentanoate decarboxylase (rxn13209_c0), EC 4.1.1.72
   H+ + 4MOP -> CO2 + 3-Methylbutanal  (cytosol)

pyruvate fermentation to acetoin III
1. pyruvate:thiamin diphosphate acetaldehydetransferase (decarboxylating) (rxn00011_c0), EC 2.2.1.6
   H+ + Pyruvate + TPP -> CO2 + 2-Hydroxyethyl-ThPP  (cytosol)
   Genes: NC_012781_1_1084 or NC_012781_1_1654
2. 4-Methyl-2-oxopentanoate decarboxylase (rxn13209_c0), EC 4.1.1.72
   H+ + 4MOP -> CO2 + 3-Methylbutanal  (cytosol)

pyruvate decarboxylation to acetyl CoA
1. pyruvate:thiamin diphosphate acetaldehydetransferase (decarboxylating) (rxn00011_c0), EC 2.2.1.6
   H+ + Pyruvate + TPP -> CO2 + 2-Hydroxyethyl-ThPP  (cytosol)
   Genes: NC_012781_1_1084 or NC_012781_1_1654
2. pyruvate:NAD+ 2-oxidoreductase (CoA-acetylating) (rxn00154_c0), EC 1.2.1.104
   Pyruvate + NAD + CoA -> CO2 + NADH + Acetyl-CoA  (cytosol)

tetrapyrrole biosynthesis II (from glycine)
1. porphobilinogen:(4-[2-carboxyethyl]-3-[carboxymethyl]pyrrol-2-yl)methyltransferase (hydrolysing) (rxn00060_c0), EC 2.5.1.61
   H2O + 4 Porphobilinogen -> 4 NH3 + Hydroxymethylbilane  (cytosol)
   Genes: NC_012781_1_775
2. Hydroxymethylbilane hydro-lyase(cyclizing) (rxn02264_c0), EC 4.2.1.75
   Hydroxymethylbilane <-> H2O + UroporphyrinogenIII  (cytosol)
   Genes: NC_012781_1_776

dipyrromethane cofactor biosynthesis
1. porphobilinogen:(4-[2-carboxyethyl]-3-[carboxymethyl]pyrrol-2-yl)methyltransferase (hydrolysing) (rxn00060_c0), EC 2.5.1.61
   H2O + 4 Porphobilinogen -> 4 NH3 + Hydroxymethylbilane  (cytosol)
   Genes: NC_012781_1_775

NA-F0F1ATPSYN
1. ATP phosphohydrolase (protein-secreting) (rxn00062_c0), EC 7.1.2.2
   H2O + ATP -> Phosphate + H+ + ADP  (cytosol)
   Genes: NC_012781_1_109 or NC_012781_1_2571 or NC_012781_1_1923 or NC_012781_1_2027 or NC_012781_1_2188
2. Na+ F1FO ATP synthase (rxn90055_c0), EC 7.2.2.1
   Phosphate [cytosol] + H+ [cytosol] + ADP [cytosol] + 4 Na+ [extracellular space] -> H2O [cytosol] + ATP [cytosol] + 4 Na+ [cytosol]
   Genes: NC_012781_1_109 or NC_012781_1_2571

PI-ABC-TRANS
1. ATP phosphohydrolase (protein-secreting) (rxn00062_c0), EC 7.1.2.2
   H2O + ATP -> Phosphate + H+ + ADP  (cytosol)
   Genes: NC_012781_1_109 or NC_012781_1_2571 or NC_012781_1_1923 or NC_012781_1_2027 or NC_012781_1_2188
2. phosphate-transporting ATPase (rxn05145_c0), EC 7.3.2.1
   H2O [cytosol] + ATP [cytosol] + Phosphate [extracellular space] -> 2 Phosphate [cytosol] + H+ [cytosol] + ADP [cytosol]
   Genes: NC_012781_1_1330 or NC_012781_1_2615

arsenate detoxification III (mycothiol)
1. ATP phosphohydrolase (protein-secreting) (rxn00062_c0), EC 7.1.2.2
   H2O + ATP -> Phosphate + H+ + ADP  (cytosol)
   Genes: NC_012781_1_109 or NC_012781_1_2571 or NC_012781_1_1923 or NC_012781_1_2027 or NC_012781_1_2188

poly(ribitol phosphate) wall teichoic acid biosynthesis I (B. subtilis)
1. ATP phosphohydrolase (protein-secreting) (rxn00062_c0), EC 7.1.2.2
   H2O + ATP -> Phosphate + H+ + ADP  (cytosol)
   Genes: NC_012781_1_109 or NC_012781_1_2571 or NC_012781_1_1923 or NC_012781_1_2027 or NC_012781_1_2188

poly(ribitol phosphate) wall teichoic acid biosynthesis II (S. aureus)
1. ATP phosphohydrolase (protein-secreting) (rxn00062_c0), EC 7.1.2.2
   H2O + ATP -> Phosphate + H+ + ADP  (cytosol)
   Genes: NC_012781_1_109 or NC_012781_1_2571 or NC_012781_1_1923 or NC_012781_1_2027 or NC_012781_1_2188

poly(3-O-beta-D-glucopyranosyl-N-acetylgalactosamine 1-phosphate) wall teichoic acid biosynthesis
1. ATP phosphohydrolase (protein-secreting) (rxn00062_c0), EC 7.1.2.2
   H2O + ATP -> Phosphate + H+ + ADP  (cytosol)
   Genes: NC_012781_1_109 or NC_012781_1_2571 or NC_012781_1_1923 or NC_012781_1_2027 or NC_012781_1_2188

arsenate detoxification II
1. ATP phosphohydrolase (protein-secreting) (rxn00062_c0), EC 7.1.2.2
   H2O + ATP -> Phosphate + H+ + ADP  (cytosol)
   Genes: NC_012781_1_109 or NC_012781_1_2571 or NC_012781_1_1923 or NC_012781_1_2027 or NC_012781_1_2188

molybdenum cofactor biosynthesis
1. ATP phosphohydrolase (protein-secreting) (rxn00062_c0), EC 7.1.2.2
   H2O + ATP -> Phosphate + H+ + ADP  (cytosol)
   Genes: NC_012781_1_109 or NC_012781_1_2571 or NC_012781_1_1923 or NC_012781_1_2027 or NC_012781_1_2188
2. ATP phosphohydrolase (molybdate-importing) (rxn05619_c0), EC 3.6.3.29, 3.A.1.8.-
   H2O [cytosol] + ATP [cytosol] + Molybdate [extracellular space] -> Phosphate [cytosol] + H+ [cytosol] + ADP [cytosol] + Molybdate [cytosol]

roxarsone degradation I
1. ATP phosphohydrolase (protein-secreting) (rxn00062_c0), EC 7.1.2.2
   H2O + ATP -> Phosphate + H+ + ADP  (cytosol)
   Genes: NC_012781_1_109 or NC_012781_1_2571 or NC_012781_1_1923 or NC_012781_1_2027 or NC_012781_1_2188

arsenate detoxification I
1. ATP phosphohydrolase (protein-secreting) (rxn00062_c0), EC 7.1.2.2
   H2O + ATP -> Phosphate + H+ + ADP  (cytosol)
   Genes: NC_012781_1_109 or NC_012781_1_2571 or NC_012781_1_1923 or NC_012781_1_2027 or NC_012781_1_2188
2. phosphate-transporting ATPase (rxn05145_c0), EC 7.3.2.1
   H2O [cytosol] + ATP [cytosol] + Phosphate [extracellular space] -> 2 Phosphate [cytosol] + H+ [cytosol] + ADP [cytosol]
   Genes: NC_012781_1_1330 or NC_012781_1_2615

PWY-8421
1. ATP phosphohydrolase (protein-secreting) (rxn00062_c0), EC 7.1.2.2
   H2O + ATP -> Phosphate + H+ + ADP  (cytosol)
   Genes: NC_012781_1_109 or NC_012781_1_2571 or NC_012781_1_1923 or NC_012781_1_2027 or NC_012781_1_2188

PWY-8422
1. ATP phosphohydrolase (protein-secreting) (rxn00062_c0), EC 7.1.2.2
   H2O + ATP -> Phosphate + H+ + ADP  (cytosol)
   Genes: NC_012781_1_109 or NC_012781_1_2571 or NC_012781_1_1923 or NC_012781_1_2027 or NC_012781_1_2188

PWY-8423
1. ATP phosphohydrolase (protein-secreting) (rxn00062_c0), EC 7.1.2.2
   H2O + ATP -> Phosphate + H+ + ADP  (cytosol)
   Genes: NC_012781_1_109 or NC_012781_1_2571 or NC_012781_1_1923 or NC_012781_1_2027 or NC_012781_1_2188

PWY2B4Q-9
1. ATP phosphohydrolase (protein-secreting) (rxn00062_c0), EC 7.1.2.2
   H2O + ATP -> Phosphate + H+ + ADP  (cytosol)
   Genes: NC_012781_1_109 or NC_012781_1_2571 or NC_012781_1_1923 or NC_012781_1_2027 or NC_012781_1_2188

poly(glycerol phosphate) wall teichoic acid biosynthesis
1. ATP phosphohydrolase (protein-secreting) (rxn00062_c0), EC 7.1.2.2
   H2O + ATP -> Phosphate + H+ + ADP  (cytosol)
   Genes: NC_012781_1_109 or NC_012781_1_2571 or NC_012781_1_1923 or NC_012781_1_2027 or NC_012781_1_2188

NAD salvage pathway III (to nicotinamide riboside)
1. NAD+ phosphohydrolase (rxn00076_c0), EC 3.6.1.23, 3.6.1.9
   H2O + NAD -> 2 H+ + AMP + Nicotinamide ribonucleotide  (cytosol)
   Genes: NC_012781_1_2920
2. Deamino-NAD+ nucleotidohydrolase (rxn02154_c0), EC 3.6.1.23, 3.6.1.9
   H2O + Deamido-NAD -> 2 H+ + AMP + Nicotinate ribonucleotide  (cytosol)
   Genes: NC_012781_1_2920

L-glutamine degradation II
1. L-Glutamate:NADP+ oxidoreductase (transaminating) (rxn00085_c0), EC 1.4.1.13
   H+ + NADPH + 2-Oxoglutarate + L-Glutamine -> NADP + 2 L-Glutamate  (cytosol)
   Genes: (NC_012781_1_1608 or NC_012781_1_2018) and NC_012781_1_2019
2. L-Glutamate:NADP+ oxidoreductase (deaminating) (rxn00184_c0), EC 1.4.1.3, 1.4.1.4
   H2O + NADP + L-Glutamate <-> H+ + NH3 + NADPH + 2-Oxoglutarate  (cytosol)
   Genes: ((NC_012781_1_1608 or NC_012781_1_2018) and NC_012781_1_2019) or NC_012781_1_2781

NAD biosynthesis III (from nicotinamide)
1. ATP:nicotinamide-nucleotide adenylyltransferase (rxn00105_c0), EC 2.7.7.18
   ATP + Nicotinamide ribonucleotide <-> PPi + NAD  (cytosol)
2. ATP:nicotinamide-nucleotide adenylyltransferase (rxn02155_c0), EC 2.7.7.18
   ATP + Nicotinate ribonucleotide <-> PPi + Deamido-NAD  (cytosol)

NAD salvage pathway IV (from nicotinamide riboside)
1. ATP:nicotinamide-nucleotide adenylyltransferase (rxn00105_c0), EC 2.7.7.18
   ATP + Nicotinamide ribonucleotide <-> PPi + NAD  (cytosol)
2. ATP:nicotinamide-nucleotide adenylyltransferase (rxn02155_c0), EC 2.7.7.18
   ATP + Nicotinate ribonucleotide <-> PPi + Deamido-NAD  (cytosol)

guadinomine B biosynthesis
1. Carbon-dioxide:ammonia ligase (ADP-forming,carbamate-phosphorylating) (rxn00113_c0), EC 6.3.4.16
   H2O + CO2 + NH3 + 2 ATP -> Phosphate + 3 H+ + 2 ADP + Carbamoylphosphate  (cytosol)
   Genes: NC_012781_1_635
2. ATP:carbamate phosphotransferase (rxn01016_c0), EC 2.7.2.2
   ATP + Carbamate <-> ADP + Carbamoylphosphate  (cytosol)
   Genes: NC_012781_1_2305

flavin biosynthesis IV (mammalian)
1. ATP:riboflavin 5'-phosphotransferase (rxn00392_c0), EC 2.7.1.26
   Riboflavin + ATP -> H+ + ADP + FMN  (cytosol)
2. ATP:FMN adenylyltransferase (rxn00122_c0), EC 2.7.7.2
   ATP + FMN <-> PPi + FAD  (cytosol)

L-methionine degradation I (to L-homocysteine)
1. ATP:L-methionine S-adenosyltransferase (rxn00126_c0), EC 2.5.1.6
   H2O + ATP + L-Methionine -> PPi + Phosphate + H+ + S-Adenosyl-L-methionine  (cytosol)
   Genes: NC_012781_1_404
2. ATP:L-selenomethione S-adenosyltransferase (rxn03264_c0), EC 2.5.1.6
   H2O + ATP + Selenomethionine -> PPi + Phosphate + H+ + Se-Adenosylselenomethionine  (cytosol)
   Genes: NC_012781_1_404

S-adenosyl-L-methionine biosynthesis
1. ATP:L-methionine S-adenosyltransferase (rxn00126_c0), EC 2.5.1.6
   H2O + ATP + L-Methionine -> PPi + Phosphate + H+ + S-Adenosyl-L-methionine  (cytosol)
   Genes: NC_012781_1_404
2. ATP:L-selenomethione S-adenosyltransferase (rxn03264_c0), EC 2.5.1.6
   H2O + ATP + Selenomethionine -> PPi + Phosphate + H+ + Se-Adenosylselenomethionine  (cytosol)
   Genes: NC_012781_1_404

glycine cleavage
1. pyruvate:NAD+ 2-oxidoreductase (CoA-acetylating) (rxn00154_c0), EC 1.2.1.104
   Pyruvate + NAD + CoA -> CO2 + NADH + Acetyl-CoA  (cytosol)

2-oxoisovalerate decarboxylation to isobutanoyl-CoA
1. pyruvate:NAD+ 2-oxidoreductase (CoA-acetylating) (rxn00154_c0), EC 1.2.1.104
   Pyruvate + NAD + CoA -> CO2 + NADH + Acetyl-CoA  (cytosol)

2-oxoglutarate decarboxylation to succinyl-CoA
1. pyruvate:NAD+ 2-oxidoreductase (CoA-acetylating) (rxn00154_c0), EC 1.2.1.104
   Pyruvate + NAD + CoA -> CO2 + NADH + Acetyl-CoA  (cytosol)

L-carnitine degradation III
1. (S)-malate:NAD+ oxidoreductase (decarboxylating) (rxn00159_c0), EC 1.1.1.38
   NAD + L-Malate -> CO2 + Pyruvate + NADH  (cytosol)
   Genes: NC_012781_1_1292
2. oxaloacetate carboxy-lyase (pyruvate-forming) (rxn00162_c0), EC 4.1.1.112
   H+ + Oxaloacetate -> CO2 + Pyruvate  (cytosol)
   Genes: NC_012781_1_1292 or NC_012781_1_1417 or NC_012781_1_1418

L-malate degradation II
1. (S)-malate:NAD+ oxidoreductase (decarboxylating) (rxn00159_c0), EC 1.1.1.38
   NAD + L-Malate -> CO2 + Pyruvate + NADH  (cytosol)
   Genes: NC_012781_1_1292
2. oxaloacetate carboxy-lyase (pyruvate-forming) (rxn00162_c0), EC 4.1.1.112
   H+ + Oxaloacetate -> CO2 + Pyruvate  (cytosol)
   Genes: NC_012781_1_1292 or NC_012781_1_1417 or NC_012781_1_1418

L-serine degradation
1. L-serine ammonia-lyase (rxn00165_c0), EC 4.3.1.19
   L-Serine -> Pyruvate + NH3  (cytosol)
   Genes: NC_012781_1_1312
2. 2-iminopropanoate deaminase (rxn44493_c0), EC 3.5.99.10
   H2O + 2-iminiopropanoate -> Pyruvate + NH3  (cytosol)

sulfoacetaldehyde degradation I
1. acetyl-CoA:phosphate acetyltransferase (rxn00173_c0), EC 2.3.1.8
   Phosphate + Acetyl-CoA <-> CoA + Acetylphosphate  (cytosol)
   Genes: NC_012781_1_1255
2. acetyl-phosphate:sulfite S-acetyltransferase (acyl-phosphate hydrolysing, 2-oxoethyl-forming) (rxn03923_c0), EC 2.3.3.15
   Phosphate + Sulfoacetaldehyde -> Acetylphosphate + Sulfite  (cytosol)
   Genes: NC_012781_1_1084 or NC_012781_1_1654

sulfolactate degradation II
1. acetyl-CoA:phosphate acetyltransferase (rxn00173_c0), EC 2.3.1.8
   Phosphate + Acetyl-CoA <-> CoA + Acetylphosphate  (cytosol)
   Genes: NC_012781_1_1255
2. acetyl-phosphate:sulfite S-acetyltransferase (acyl-phosphate hydrolysing, 2-oxoethyl-forming) (rxn03923_c0), EC 2.3.3.15
   Phosphate + Sulfoacetaldehyde -> Acetylphosphate + Sulfite  (cytosol)
   Genes: NC_012781_1_1084 or NC_012781_1_1654

L-alanine degradation II (to D-lactate)
1. L-Glutamate:NAD+ oxidoreductase (deaminating) (rxn00182_c0), EC 1.4.1.3
   H2O + NAD + L-Glutamate <-> H+ + NH3 + 2-Oxoglutarate + NADH  (cytosol)
   Genes: NC_012781_1_2781
2. L-Alanine:2-oxoglutarate aminotransferase (rxn00191_c0), EC 2.6.1.2
   2-Oxoglutarate + L-Alanine <-> Pyruvate + L-Glutamate  (cytosol)
   Genes: NC_012781_1_1184

L-glutamate degradation I
1. L-Glutamate:NAD+ oxidoreductase (deaminating) (rxn00182_c0), EC 1.4.1.3
   H2O + NAD + L-Glutamate <-> H+ + NH3 + 2-Oxoglutarate + NADH  (cytosol)
   Genes: NC_012781_1_2781

L-glutamate biosynthesis II
1. L-Glutamate:NAD+ oxidoreductase (deaminating) (rxn00182_c0), EC 1.4.1.3
   H2O + NAD + L-Glutamate <-> H+ + NH3 + 2-Oxoglutarate + NADH  (cytosol)
   Genes: NC_012781_1_2781
2. L-Glutamate:NADP+ oxidoreductase (deaminating) (rxn00184_c0), EC 1.4.1.3, 1.4.1.4
   H2O + NADP + L-Glutamate <-> H+ + NH3 + NADPH + 2-Oxoglutarate  (cytosol)
   Genes: ((NC_012781_1_1608 or NC_012781_1_2018) and NC_012781_1_2019) or NC_012781_1_2781

L-glutamate degradation X
1. L-Glutamate:NAD+ oxidoreductase (deaminating) (rxn00182_c0), EC 1.4.1.3
   H2O + NAD + L-Glutamate <-> H+ + NH3 + 2-Oxoglutarate + NADH  (cytosol)
   Genes: NC_012781_1_2781
2. L-Glutamate:NADP+ oxidoreductase (deaminating) (rxn00184_c0), EC 1.4.1.3, 1.4.1.4
   H2O + NADP + L-Glutamate <-> H+ + NH3 + NADPH + 2-Oxoglutarate  (cytosol)
   Genes: ((NC_012781_1_1608 or NC_012781_1_2018) and NC_012781_1_2019) or NC_012781_1_2781

ethene biosynthesis IV (engineered)
1. L-Glutamate:NAD+ oxidoreductase (deaminating) (rxn00182_c0), EC 1.4.1.3
   H2O + NAD + L-Glutamate <-> H+ + NH3 + 2-Oxoglutarate + NADH  (cytosol)
   Genes: NC_012781_1_2781

L-glutamate biosynthesis III
1. L-Glutamate:NADP+ oxidoreductase (deaminating) (rxn00184_c0), EC 1.4.1.3, 1.4.1.4
   H2O + NADP + L-Glutamate <-> H+ + NH3 + NADPH + 2-Oxoglutarate  (cytosol)
   Genes: ((NC_012781_1_1608 or NC_012781_1_2018) and NC_012781_1_2019) or NC_012781_1_2781

L-alanine biosynthesis II
1. L-Alanine:2-oxoglutarate aminotransferase (rxn00191_c0), EC 2.6.1.2
   2-Oxoglutarate + L-Alanine <-> Pyruvate + L-Glutamate  (cytosol)
   Genes: NC_012781_1_1184

PWY-8189
1. L-Alanine:2-oxoglutarate aminotransferase (rxn00191_c0), EC 2.6.1.2
   2-Oxoglutarate + L-Alanine <-> Pyruvate + L-Glutamate  (cytosol)
   Genes: NC_012781_1_1184
2. pyruvate ferredoxin oxidoreductase (rxn05938_c0), EC 1.2.7.1
   H+ + CO2 + Acetyl-CoA + 2 Reducedferredoxin <-> Pyruvate + CoA + 2 Oxidizedferredoxin  (cytosol)

oxalate degradation IV
1. oxalate:oxygen oxidoreductase (rxn00204_c0), EC 1.2.3.4
   2 H+ + O2 + Oxalate -> 2 CO2 + H2O2  (cytosol)
   Genes: NC_012781_1_111 or NC_012781_1_13 or NC_012781_1_1683 or NC_012781_1_2569

glycine degradation (Stickland reaction)
1. ATP:acetate phosphotransferase (rxn00225_c0), EC 2.7.2.1
   ATP + Acetate <-> ADP + Acetylphosphate  (cytosol)
   Genes: NC_012781_1_1303
2. ATP:propanoate phosphotransferase (rxn00985_c0), EC 2.7.2.15, 2.7.2.1
   ATP + Propionate <-> ADP + Propionyl phosphate  (cytosol)
   Genes: NC_012781_1_1303

glycine biosynthesis III
1. L-Alanine:glyoxylate aminotransferase (rxn00272_c0), EC 2.6.1.44
   Glyoxalate + L-Alanine -> Pyruvate + Glycine  (cytosol)
   Genes: NC_012781_1_1399 or NC_012781_1_1678 or NC_012781_1_2662 or NC_012781_1_271 or NC_012781_1_83

UDP-N-acetyl-D-galactosamine biosynthesis I
1. UDP-N-acetyl-D-glucosamine 4-epimerase (rxn00295_c0), EC 5.1.3.7
   UDP-N-acetylglucosamine <-> UDP-N-acetyl-D-galactosamine  (cytosol)
   Genes: NC_012781_1_1722

teichuronic acid biosynthesis (B. subtilis 168)
1. UDP-N-acetyl-D-glucosamine 4-epimerase (rxn00295_c0), EC 5.1.3.7
   UDP-N-acetylglucosamine <-> UDP-N-acetyl-D-galactosamine  (cytosol)
   Genes: NC_012781_1_1722

6-hydroxymethyl-dihydropterin diphosphate biosynthesis III (Chlamydia)
1. GTP 7,8-8,9-dihydrolase (diphosphate-forming) (rxn00300_c0), EC 3.5.4.25
   3 H2O + GTP -> PPi + 3 H+ + Formate + 2,5-Diamino-6-(5'-phosphoribosylamino)-4-pyrimidineone  (cytosol)
   Genes: NC_012781_1_2775

ectoine biosynthesis
1. ATP:L-aspartate 4-phosphotransferase (rxn00337_c0), EC 2.7.2.4
   ATP + L-Aspartate <-> ADP + 4-Phospho-L-aspartate  (cytosol)
   Genes: NC_012781_1_2474
2. L-Aspartate-4-semialdehyde:NADP+ oxidoreductase (phosphorylating) (rxn01643_c0), EC 1.2.1.11
   Phosphate + NADP + L-Aspartate4-semialdehyde <-> H+ + NADPH + 4-Phospho-L-aspartate  (cytosol)
   Genes: NC_012781_1_1911

spermidine biosynthesis II
1. ATP:L-aspartate 4-phosphotransferase (rxn00337_c0), EC 2.7.2.4
   ATP + L-Aspartate <-> ADP + 4-Phospho-L-aspartate  (cytosol)
   Genes: NC_012781_1_2474
2. L-Aspartate-4-semialdehyde:NADP+ oxidoreductase (phosphorylating) (rxn01643_c0), EC 1.2.1.11
   Phosphate + NADP + L-Aspartate4-semialdehyde <-> H+ + NADPH + 4-Phospho-L-aspartate  (cytosol)
   Genes: NC_012781_1_1911

PWY-6559-2
1. ATP:L-aspartate 4-phosphotransferase (rxn00337_c0), EC 2.7.2.4
   ATP + L-Aspartate <-> ADP + 4-Phospho-L-aspartate  (cytosol)
   Genes: NC_012781_1_2474
2. L-Aspartate-4-semialdehyde:NADP+ oxidoreductase (phosphorylating) (rxn01643_c0), EC 1.2.1.11
   Phosphate + NADP + L-Aspartate4-semialdehyde <-> H+ + NADPH + 4-Phospho-L-aspartate  (cytosol)
   Genes: NC_012781_1_1911

norspermidine biosynthesis
1. ATP:L-aspartate 4-phosphotransferase (rxn00337_c0), EC 2.7.2.4
   ATP + L-Aspartate <-> ADP + 4-Phospho-L-aspartate  (cytosol)
   Genes: NC_012781_1_2474
2. L-Aspartate-4-semialdehyde:NADP+ oxidoreductase (phosphorylating) (rxn01643_c0), EC 1.2.1.11
   Phosphate + NADP + L-Aspartate4-semialdehyde <-> H+ + NADPH + 4-Phospho-L-aspartate  (cytosol)
   Genes: NC_012781_1_1911

grixazone biosynthesis
1. ATP:L-aspartate 4-phosphotransferase (rxn00337_c0), EC 2.7.2.4
   ATP + L-Aspartate <-> ADP + 4-Phospho-L-aspartate  (cytosol)
   Genes: NC_012781_1_2474
2. L-Aspartate-4-semialdehyde:NADP+ oxidoreductase (phosphorylating) (rxn01643_c0), EC 1.2.1.11
   Phosphate + NADP + L-Aspartate4-semialdehyde <-> H+ + NADPH + 4-Phospho-L-aspartate  (cytosol)
   Genes: NC_012781_1_1911

L-methionine biosynthesis IV
1. ATP:L-aspartate 4-phosphotransferase (rxn00337_c0), EC 2.7.2.4
   ATP + L-Aspartate <-> ADP + 4-Phospho-L-aspartate  (cytosol)
   Genes: NC_012781_1_2474
2. L-Aspartate-4-semialdehyde:NADP+ oxidoreductase (phosphorylating) (rxn01643_c0), EC 1.2.1.11
   Phosphate + NADP + L-Aspartate4-semialdehyde <-> H+ + NADPH + 4-Phospho-L-aspartate  (cytosol)
   Genes: NC_012781_1_1911

cremeomycin biosynthesis
1. ATP:L-aspartate 4-phosphotransferase (rxn00337_c0), EC 2.7.2.4
   ATP + L-Aspartate <-> ADP + 4-Phospho-L-aspartate  (cytosol)
   Genes: NC_012781_1_2474
2. L-Aspartate-4-semialdehyde:NADP+ oxidoreductase (phosphorylating) (rxn01643_c0), EC 1.2.1.11
   Phosphate + NADP + L-Aspartate4-semialdehyde <-> H+ + NADPH + 4-Phospho-L-aspartate  (cytosol)
   Genes: NC_012781_1_1911

L-asparagine biosynthesis I
1. L-Aspartate:ammonia ligase (AMP-forming) (rxn00340_c0), EC 6.3.5.4
   NH3 + ATP + L-Aspartate -> PPi + 2 H+ + AMP + L-Asparagine  (cytosol)
   Genes: NC_012781_1_1178 or NC_012781_1_126
2. L-aspartate:L-glutamine amido-ligase (AMP-forming) (rxn00416_c0), EC 6.3.5.4
   H2O + ATP + L-Glutamine + L-Aspartate -> PPi + 2 H+ + AMP + L-Glutamate + L-Asparagine  (cytosol)
   Genes: NC_012781_1_126

L-asparagine biosynthesis II
1. L-Aspartate:ammonia ligase (AMP-forming) (rxn00340_c0), EC 6.3.5.4
   NH3 + ATP + L-Aspartate -> PPi + 2 H+ + AMP + L-Asparagine  (cytosol)
   Genes: NC_012781_1_1178 or NC_012781_1_126

PWY-8402
1. L-Asparagine amidohydrolase (rxn00342_c0), EC 3.5.1.38, 3.5.1.2
   H2O + L-Asparagine -> NH3 + L-Aspartate  (cytosol)
   Genes: NC_012781_1_1277

beta-alanine biosynthesis III
1. L-aspartate 1-carboxy-lyase (beta-alanine-forming) (rxn00346_c0), EC 4.1.1.11
   H+ + L-Aspartate -> CO2 + beta-Alanine  (cytosol)
   Genes: NC_012781_1_2209

L-glutamate degradation IX (via 4-aminobutanoate)
1. L-aspartate 1-carboxy-lyase (beta-alanine-forming) (rxn00346_c0), EC 4.1.1.11
   H+ + L-Aspartate -> CO2 + beta-Alanine  (cytosol)
   Genes: NC_012781_1_2209
2. 3-Sulfo-L-alanine carboxy-lyase (taurine-forming) (rxn01231_c0), EC 4.1.1.29
   H+ + L-Cysteate -> CO2 + Taurine  (cytosol)
   Genes: NC_012781_1_718

PWY-8419
1. L-Aspartate ammonia-lyase (rxn00347_c0), EC 3.5.1.38, 3.5.1.2
   L-Aspartate -> NH3 + Fumarate  (cytosol)
   Genes: NC_012781_1_1277

assimilatory sulfate reduction III
1. ATP:sulfate adenylyltransferase (rxn00379_c0), EC 2.7.7.4
   ATP + Sulfate <-> PPi + APS  (cytosol)
   Genes: NC_012781_1_2184 and NC_012781_1_2185
2. ATP:selenate adenylyltransferase (rxn03373_c0), EC 2.7.7.4
   ATP + Selenate -> PPi + H+ + Adenylylselenate  (cytosol)
   Genes: NC_012781_1_2184 and NC_012781_1_2185

selenate reduction
1. ATP:sulfate adenylyltransferase (rxn00379_c0), EC 2.7.7.4
   ATP + Sulfate <-> PPi + APS  (cytosol)
   Genes: NC_012781_1_2184 and NC_012781_1_2185
2. ATP:selenate adenylyltransferase (rxn03373_c0), EC 2.7.7.4
   ATP + Selenate -> PPi + H+ + Adenylylselenate  (cytosol)
   Genes: NC_012781_1_2184 and NC_012781_1_2185

assimilatory sulfate reduction II
1. ATP:sulfate adenylyltransferase (rxn00379_c0), EC 2.7.7.4
   ATP + Sulfate <-> PPi + APS  (cytosol)
   Genes: NC_012781_1_2184 and NC_012781_1_2185
2. ATP:selenate adenylyltransferase (rxn03373_c0), EC 2.7.7.4
   ATP + Selenate -> PPi + H+ + Adenylylselenate  (cytosol)
   Genes: NC_012781_1_2184 and NC_012781_1_2185

5,6-dimethylbenzimidazole biosynthesis I (aerobic)
1. ATP:riboflavin 5'-phosphotransferase (rxn00392_c0), EC 2.7.1.26
   Riboflavin + ATP -> H+ + ADP + FMN  (cytosol)

roseoflavin biosynthesis
1. ATP:riboflavin 5'-phosphotransferase (rxn00392_c0), EC 2.7.1.26
   Riboflavin + ATP -> H+ + ADP + FMN  (cytosol)

PWY4
1. L-Arginine iminohydrolase (rxn00395_c0), EC 3.5.3.6
   H2O + L-Arginine -> NH3 + Citrulline  (cytosol)

putrescine biosynthesis I
1. L-arginine carboxy-lyase (agmatine-forming) (rxn00405_c0), EC 4.1.1.19
   H+ + L-Arginine -> CO2 + Agmatine  (cytosol)
   Genes: NC_012781_1_2908 or NC_012781_1_2965

spermidine biosynthesis III
1. L-arginine carboxy-lyase (agmatine-forming) (rxn00405_c0), EC 4.1.1.19
   H+ + L-Arginine -> CO2 + Agmatine  (cytosol)
   Genes: NC_012781_1_2908 or NC_012781_1_2965

arginine dependent acid resistance
1. L-arginine carboxy-lyase (agmatine-forming) (rxn00405_c0), EC 4.1.1.19
   H+ + L-Arginine -> CO2 + Agmatine  (cytosol)
   Genes: NC_012781_1_2908 or NC_012781_1_2965

L-arginine degradation III (arginine decarboxylase/agmatinase pathway)
1. L-arginine carboxy-lyase (agmatine-forming) (rxn00405_c0), EC 4.1.1.19
   H+ + L-Arginine -> CO2 + Agmatine  (cytosol)
   Genes: NC_012781_1_2908 or NC_012781_1_2965

D-cycloserine biosynthesis
1. acetyl-CoA:L-serine O-acetyltransferase (rxn00423_c0), EC 2.3.1.30
   Acetyl-CoA + L-Serine -> CoA + O-Acetyl-L-serine  (cytosol)
   Genes: NC_012781_1_1373

L-homophenylalanine biosynthesis
1. L-Phenylalanine:2-oxoglutarate aminotransferase (rxn00493_c0), EC 2.6.1.1, 2.6.1.57, 2.6.1.27
   2-Oxoglutarate + L-Phenylalanine <-> L-Glutamate + Phenylpyruvate  (cytosol)
   Genes: NC_012781_1_2262 or NC_012781_1_2662 or NC_012781_1_481

pyruvate fermentation to lactate
1. (S)-Lactate:NAD+ oxidoreductase (rxn00499_c0), EC 1.1.1.27
   NAD + L-Lactate <-> H+ + Pyruvate + NADH  (cytosol)
   Genes: NC_012781_1_2062
2. 3-Mercaptolactate:NAD+ oxidoreductase (rxn02228_c0), EC 1.1.1.27
   NAD + 3-Mercaptolactate <-> H+ + NADH + Mercaptopyruvate  (cytosol)
   Genes: NC_012781_1_2062

jadomycin biosynthesis
1. Acetyl-CoA:carbon-dioxide ligase (ADP-forming) (rxn00533_c0), EC 6.4.1.2
   ATP + Acetyl-CoA + H2CO3 -> Phosphate + H+ + ADP + Malonyl-CoA  (cytosol)
   Genes: (NC_012781_1_1414 or NC_012781_1_2784) and NC_012781_1_1418

glycine biosynthesis IV
1. L-threonine acetaldehyde-lyase (glycine-forming) (rxn00541_c0), EC 4.1.2.48, 4.1.2.5
   L-Threonine -> Glycine + Acetaldehyde  (cytosol)
2. L-Allothreonine acetaldehyde-lyase (rxn04142_c0), EC 4.1.2.48, 4.1.2.5
   L-Allothreonine <-> Glycine + Acetaldehyde  (cytosol)

L-threonine degradation IV
1. L-threonine acetaldehyde-lyase (glycine-forming) (rxn00541_c0), EC 4.1.2.48, 4.1.2.5
   L-Threonine -> Glycine + Acetaldehyde  (cytosol)
2. L-Allothreonine acetaldehyde-lyase (rxn04142_c0), EC 4.1.2.48, 4.1.2.5
   L-Allothreonine <-> Glycine + Acetaldehyde  (cytosol)

3-oxoadipate degradation
1. Succinyl-CoA:acetyl-CoA C-acyltransferase (rxn00598_c0), EC 2.3.1.16, 2.3.1.9
   CoA + 3-Oxoadipyl-CoA -> Acetyl-CoA + Succinyl-CoA  (cytosol)
   Genes: NC_012781_1_636

4-methylcatechol degradation (ortho cleavage)
1. Succinyl-CoA:acetyl-CoA C-acyltransferase (rxn00598_c0), EC 2.3.1.16, 2.3.1.9
   CoA + 3-Oxoadipyl-CoA -> Acetyl-CoA + Succinyl-CoA  (cytosol)
   Genes: NC_012781_1_636

CDP-diacylglycerol biosynthesis I
1. sn-Glycerol-3-phosphate:NAD+ 2-oxidoreductase (rxn00611_c0), EC 1.1.1.94
   H+ + NADH + Glycerone-phosphate -> NAD + Glycerol-3-phosphate  (cytosol)
   Genes: NC_012781_1_2030
2. sn-Glycerol-3-phosphate:NADP+ 2-oxidoreductase (rxn00612_c0), EC 1.1.1.94
   H+ + NADPH + Glycerone-phosphate -> NADP + Glycerol-3-phosphate  (cytosol)
   Genes: NC_012781_1_2030

CDP-diacylglycerol biosynthesis III
1. sn-Glycerol-3-phosphate:NAD+ 2-oxidoreductase (rxn00611_c0), EC 1.1.1.94
   H+ + NADH + Glycerone-phosphate -> NAD + Glycerol-3-phosphate  (cytosol)
   Genes: NC_012781_1_2030
2. sn-Glycerol-3-phosphate:NADP+ 2-oxidoreductase (rxn00612_c0), EC 1.1.1.94
   H+ + NADPH + Glycerone-phosphate -> NADP + Glycerol-3-phosphate  (cytosol)
   Genes: NC_012781_1_2030

CDP-diacylglycerol biosynthesis II
1. sn-Glycerol-3-phosphate:NAD+ 2-oxidoreductase (rxn00611_c0), EC 1.1.1.94
   H+ + NADH + Glycerone-phosphate -> NAD + Glycerol-3-phosphate  (cytosol)
   Genes: NC_012781_1_2030
2. sn-Glycerol-3-phosphate:NADP+ 2-oxidoreductase (rxn00612_c0), EC 1.1.1.94
   H+ + NADPH + Glycerone-phosphate -> NADP + Glycerol-3-phosphate  (cytosol)
   Genes: NC_012781_1_2030

glycerol degradation I
1. ATP:glycerol 3-phosphotransferase (rxn00615_c0), EC 2.7.1.30
   ATP + Glycerol -> H+ + ADP + Glycerol-3-phosphate  (cytosol)
   Genes: NC_012781_1_2291

L-cysteine degradation III
1. L-Cysteine:2-oxoglutarate aminotransferase (rxn00647_c0), EC 2.6.1.1, 2.6.1.57, 2.6.1.27
   2-Oxoglutarate + L-Cysteine <-> L-Glutamate + Mercaptopyruvate  (cytosol)
   Genes: NC_012781_1_2262 or NC_012781_1_2662 or NC_012781_1_481

PWY3
1. L-cysteinylglycine dipeptidase (rxn00650_c0), EC 3.4.13.18
   H2O + Cys-Gly -> Glycine + L-Cysteine  (cytosol)
   Genes: NC_012781_1_761

pyruvate fermentation to propanoate I
1. (S)-2-Methyl-3-oxopropanoyl-CoA:pyruvate carboxyltransferase (rxn00678_c0), EC 2.1.3.1
   Pyruvate + D-methylmalonyl-CoA <-> Oxaloacetate + Propionyl-CoA  (cytosol)
   Genes: NC_012781_1_1414 or NC_012781_1_1418

glycine biosynthesis I
1. 5,10-Methylenetetrahydrofolate:glycine hydroxymethyltransferase (rxn00692_c0), EC 2.1.2.1
   H2O + Glycine + 5-10-Methylenetetrahydrofolate <-> L-Serine + Tetrahydrofolate  (cytosol)
   Genes: NC_012781_1_972
2. 5,10-methylenetetrahydromethanopterin:glycine hydroxymethyltransferase (rxn15964_c0), EC 2.1.2.1
   L-Serine + H4MPT -> H2O + Glycine + 5,10-Methylenetetrahydromethanopterin  (cytosol)
   Genes: NC_012781_1_972 Closed in the default model.

pyrimidine nucleobases salvage I
1. UMP:diphosphate phospho-alpha-D-ribosyltransferase (rxn00711_c0), EC 2.4.2.9
   PRPP + Uracil -> PPi + H+ + UMP  (cytosol)
   Genes: NC_012781_1_101

4-hydroxy-2(1H)-quinolone biosynthesis
1. chorismate pyruvate-lyase (amino-accepting; anthranilate-forming) (rxn00726_c0), EC 4.1.3.27
   NH3 + Chorismate -> H2O + H+ + Pyruvate + Anthranilate  (cytosol)
   Genes: NC_012781_1_2642 and NC_012781_1_2643
2. Chorismate pyruvate-lyase (amino-accepting) (rxn00727_c0), EC 4.1.3.27
   L-Glutamine + Chorismate -> H+ + Pyruvate + L-Glutamate + Anthranilate  (cytosol)
   Genes: NC_012781_1_2642 and NC_012781_1_2643

prenylated FMNH2 biosynthesis
1. ATP:choline phosphotransferase (rxn00751_c0), EC 2.7.1.32
   ATP + Choline -> H+ + ADP + Phosphocholine  (cytosol)
   Genes: NC_012781_1_2309

phosphatidylcholine resynthesis via glycerophosphocholine
1. sn-Glycero-3-phosphocholine glycerophosphohydrolase (rxn00758_c0), EC 3.1.4.46
   H2O + Glycerophosphocholine -> H+ + Glycerol-3-phosphate + Choline  (cytosol)
   Genes: NC_012781_1_350
2. sn-Glycero-3-phosphoethanolamine glycerophosphohydrolase (rxn01073_c0), EC 3.1.4.46
   H2O + Glycerophosphoethanolamine -> H+ + Glycerol-3-phosphate + Aminoethanol  (cytosol)
   Genes: NC_012781_1_350

glycerol degradation V
1. glycerol:NAD+ 2-oxidoreductase (rxn00762_c0), EC 1.1.1.6
   NAD + Glycerol <-> H+ + NADH + Glycerone  (cytosol)
   Genes: NC_012781_1_1043 or NC_012781_1_86

glycerol degradation II
1. glycerol:NAD+ 2-oxidoreductase (rxn00762_c0), EC 1.1.1.6
   NAD + Glycerol <-> H+ + NADH + Glycerone  (cytosol)
   Genes: NC_012781_1_1043 or NC_012781_1_86

cytidine-5'-diphosphate-glycerol biosynthesis
1. Glycerol:NAD+ oxidoreductase (rxn00763_c0), EC 1.1.1.21
   NAD + Glycerol <-> H+ + NADH + D-Glyceraldehyde  (cytosol)
   Genes: NC_012781_1_1973 or NC_012781_1_2208 or NC_012781_1_3064 or NC_012781_1_86 or NC_012781_1_946

GAPDHSYNEC-RXN-PWY
1. D-Glyceraldehyde-3-phosphate:NAD+ oxidoreductase(phosphorylating) (rxn00781_c0), EC 1.2.1.12
   Phosphate + NAD + Glyceraldehyde3-phosphate <-> H+ + NADH + 1,3-Bisphospho-D-glycerate  (cytosol)
   Genes: NC_012781_1_1330
2. D-Glyceraldehyde-3-phosphate:NADP+ oxidoreductase(phosphorylating) (rxn00782_c0), EC 1.2.1.13
   H+ + NADPH + 1,3-Bisphospho-D-glycerate -> Phosphate + NADP + Glyceraldehyde3-phosphate  (cytosol)
   Genes: NC_012781_1_1330

2-deoxy-D-ribose degradation I
1. 2-deoxy-D-ribose-5-phosphate acetaldehyde-lyase (D-glyceraldehyde-3-phosphate-forming) (rxn00784_c0), EC 4.1.2.4
   deoxyribose-5-phosphate <-> Acetaldehyde + Glyceraldehyde3-phosphate  (cytosol)
   Genes: NC_012781_1_258

pyrimidine ribonucleosides salvage II
1. Uridine ribohydrolase (rxn00797_c0), EC 3.2.2.3
   H2O + Uridine <-> Uracil + D-Ribose  (cytosol)
   Genes: NC_012781_1_13 or NC_012781_1_1683
2. Uridine ribohydrolase (rxn15118_c0), EC 3.2.2.3
   H2O + Uridine <-> Uracil + beta-D-Ribofuranose  (cytosol)
   Genes: NC_012781_1_13 or NC_012781_1_1683

AC-BUT-COATRANS
1. Butanoyl-CoA:acetate CoA-transferase (rxn00875_c0), EC 2.8.3.8
   Acetate + Butyryl-CoA <-> Acetyl-CoA + Butyrate  (cytosol)
   Genes: NC_012781_1_2726

PHLOROGLUCINOL-DEG-PWY
1. Butanoyl-CoA:acetate CoA-transferase (rxn00875_c0), EC 2.8.3.8
   Acetate + Butyryl-CoA <-> Acetyl-CoA + Butyrate  (cytosol)
   Genes: NC_012781_1_2726

formaldehyde oxidation VII (THF pathway)
1. 5,10-methylenetetrahydrofolate:NADP+ oxidoreductase (rxn00907_c0), EC 1.5.1.5
   NADP + 5-10-Methylenetetrahydrofolate <-> NADPH + 5-10-Methenyltetrahydrofolate  (cytosol)
   Genes: NC_012781_1_1730
2. 5,10-Methenyltetrahydrofolate 5-hydrolase(decyclizing) (rxn01211_c0), EC 3.5.4.9
   H2O + 5-10-Methenyltetrahydrofolate <-> H+ + 10-Formyltetrahydrofolate  (cytosol)
   Genes: NC_012781_1_1730

CMP-2-keto-3-deoxy-D-glycero-D-galacto-nononate biosynthesis
1. ATP:D-mannose 6-phosphotransferase (rxn00975_c0), EC 2.7.1.1, 2.7.1.2
   ATP + D-Mannose -> H+ + ADP + D-mannose-6-phosphate  (cytosol)
   Genes: NC_012781_1_2601

PWY3O-1743
1. ATP:D-mannose 6-phosphotransferase (rxn00975_c0), EC 2.7.1.1, 2.7.1.2
   ATP + D-Mannose -> H+ + ADP + D-mannose-6-phosphate  (cytosol)
   Genes: NC_012781_1_2601

aminopropanol phosphate biosynthesis II
1. L-Threonine:NAD+ oxidoreductase (rxn01068_c0), EC 1.1.1.103
   NAD + L-Threonine -> H+ + NADH + L-2-Amino-acetoacetate  (cytosol)
   Genes: NC_012781_1_86 or NC_012781_1_946

L-threonine degradation II
1. L-Threonine:NAD+ oxidoreductase (rxn01068_c0), EC 1.1.1.103
   NAD + L-Threonine -> H+ + NADH + L-2-Amino-acetoacetate  (cytosol)
   Genes: NC_012781_1_86 or NC_012781_1_946

UDP-beta-L-arabinose biosynthesis I (from UDP-alpha-D-xylose)
1. UDP-L-arabinose 4-epimerase (rxn01075_c0), EC 5.1.3.5
   UDP-L-arabinose <-> UDP-xylose  (cytosol)
   Genes: NC_012781_1_1722

pentose phosphate pathway (partial)
1. D-Ribulose-5-phosphate 3-epimerase (rxn01116_c0), EC 5.1.3.1
   D-Ribulose5-phosphate <-> D-Xylulose5-phosphate  (cytosol)
   Genes: NC_012781_1_2068
2. Ribulose Phosphate 3 Epimerase (rxn33862_c0), EC 5.1.3.1
   L-ribulose-5-phosphate <-> L-Xylulose 5-phosphate  (cytosol)
   Genes: NC_012781_1_2068

methylamine degradation II
1. L-Glutamate:methylamine ligase (ADP-forming) (rxn01159_c0), EC 6.3.4.12
   ATP + L-Glutamate + Methanamine -> Phosphate + H+ + ADP + N5-Methyl-L-glutamine  (cytosol)
   Genes: NC_012781_1_2248

trehalose degradation VI (periplasmic)
1. D-glucose 1-epimerase (rxn01171_c0), EC 5.1.3.3
   D-Glucose <-> beta-D-Glucose  (cytosol)
   Genes: NC_012781_1_299
2. aldose-1-epimerase (rxn08582_c0), EC 5.1.3.3
   beta D-Galactose <-> Galactose  (cytosol)
   Genes: NC_012781_1_299

myo-inositol degradation I
1. 2-Deoxy-5-keto-D-gluconic acid 6-phosphate Dihydroxyacetone phosphate-lyase (rxn01176_c0), EC 4.1.2.29
   DKHP <-> Glycerone-phosphate + 3-Oxopropanoate  (cytosol)
   Genes: NC_012781_1_608

D-arabitol degradation
1. ATP:D-xylulose 5-phosphotransferase (rxn01199_c0), EC 2.7.1.17
   ATP + D-Lyxulose -> H+ + ADP + D-Xylulose5-phosphate  (cytosol)
   Genes: NC_012781_1_2264

xylitol degradation
1. ATP:D-xylulose 5-phosphotransferase (rxn01199_c0), EC 2.7.1.17
   ATP + D-Lyxulose -> H+ + ADP + D-Xylulose5-phosphate  (cytosol)
   Genes: NC_012781_1_2264

D-xylose degradation I
1. ATP:D-xylulose 5-phosphotransferase (rxn01199_c0), EC 2.7.1.17
   ATP + D-Lyxulose -> H+ + ADP + D-Xylulose5-phosphate  (cytosol)
   Genes: NC_012781_1_2264

tetrahydrofolate salvage from 5,10-methenyltetrahydrofolate
1. 5,10-Methenyltetrahydrofolate 5-hydrolase(decyclizing) (rxn01211_c0), EC 3.5.4.9
   H2O + 5-10-Methenyltetrahydrofolate <-> H+ + 10-Formyltetrahydrofolate  (cytosol)
   Genes: NC_012781_1_1730
2. 10-Formyltetrahydrofolate:5'-phosphoribosylglycinamide formyltransferase (rxn03004_c0), EC 2.1.2.2
   10-Formyltetrahydrofolate + GAR <-> H+ + Tetrahydrofolate + N-Formyl-GAR  (cytosol)
   Genes: NC_012781_1_979

geranyl diphosphate biosynthesis
1. Dimethylallyl-diphosphate:isopentenyl-diphosphate (rxn01213_c0), EC 2.5.1.1
   Isopentenyldiphosphate + DMAPP <-> PPi + H+ + Geranyldiphosphate  (cytosol)
   Genes: NC_012781_1_1960

trans, trans-farnesyl diphosphate biosynthesis
1. Dimethylallyl-diphosphate:isopentenyl-diphosphate (rxn01213_c0), EC 2.5.1.1
   Isopentenyldiphosphate + DMAPP <-> PPi + H+ + Geranyldiphosphate  (cytosol)
   Genes: NC_012781_1_1960
2. Geranyl-diphosphate:isopentenyl-diphosphate geranyltrans-transferase (rxn01466_c0), EC 2.5.1.10
   Isopentenyldiphosphate + Geranyldiphosphate -> PPi + H+ + Farnesyldiphosphate  (cytosol)
   Genes: NC_012781_1_1960

taurine biosynthesis I
1. 3-Sulfo-L-alanine carboxy-lyase (taurine-forming) (rxn01231_c0), EC 4.1.1.29
   H+ + L-Cysteate -> CO2 + Taurine  (cytosol)
   Genes: NC_012781_1_718

bacilysin biosynthesis
1. Chorismate pyruvatemutase (rxn01256_c0), EC 5.4.99.5
   Chorismate -> Prephenate  (cytosol)

4-aminobenzoate biosynthesis
1. chorismate:L-glutamine aminotransferase (rxn01257_c0), EC 2.6.1.85
   L-Glutamine + Chorismate <-> L-Glutamate + ADC  (cytosol)
   Genes: NC_012781_1_2643

chloramphenicol biosynthesis
1. chorismate:L-glutamine aminotransferase (rxn01257_c0), EC 2.6.1.85
   L-Glutamine + Chorismate <-> L-Glutamate + ADC  (cytosol)
   Genes: NC_012781_1_2643

3-dimethylallyl-4-hydroxybenzoate biosynthesis
1. Prephenate:NAD+ oxidoreductase(decarboxylating) (rxn01268_c0), EC 1.3.1.12
   NAD + Prephenate -> CO2 + NADH + p-hydroxyphenylpyruvate  (cytosol)
   Genes: NC_012781_1_1749

beta-(1,4)-mannan degradation
1. D-Mannose 6-phosphate 1,6-phosphomutase (rxn01329_c0), EC 5.4.2.8
   D-mannose-6-phosphate <-> D-Mannose1-phosphate  (cytosol)
   Genes: NC_012781_1_2314

beta-1,4-D-mannosyl-N-acetyl-D-glucosamine degradation
1. D-Mannose 6-phosphate 1,6-phosphomutase (rxn01329_c0), EC 5.4.2.8
   D-mannose-6-phosphate <-> D-Mannose1-phosphate  (cytosol)
   Genes: NC_012781_1_2314

propanoyl CoA degradation I
1. Propanoyl-CoA:carbon-dioxide ligase (ADP-forming) (rxn01355_c0), EC 6.4.1.3
   ATP + H2CO3 + Propionyl-CoA -> Phosphate + H+ + ADP + D-methylmalonyl-CoA  (cytosol)
   Genes: NC_012781_1_1414
2. butanoyl-CoA:carbon-dioxide ligase (ADP-forming) (rxn14157_c0), EC 6.4.1.3
   4 H+ + ATP + H2CO3 + Butyryl-CoA -> Phosphate + ADP + Ethylmalonyl-CoA  (cytosol)
   Genes: NC_012781_1_1414